# De Novo Triacylglycerol Biosynthesis TG(21:0/i-18:0/i-21:0) (SMP0109742, PW110785)

Organism: Bos taurus
Category: Metabolic

## Reactions and transport
1. NADH + Dihydroxyacetone phosphate + Hydrogen Ion => NAD + Glycerol 3-phosphate; enzyme: Glycerol-3-phosphate dehydrogenase [NAD(+)], cytoplasmic (GPD1)
2. Heneicosanoyl-CoA + Glycerol 3-phosphate => Coenzyme A + LPA(21:0/0:0); enzyme: Dihydroxyacetone phosphate acyltransferase (GNPAT)
3. Transport: LPA(21:0/0:0) [Mitochondrial Outer Membrane] => LPA(21:0/0:0) [Endoplasmic Reticulum Membrane]
4. LPA(21:0/0:0) + Isooctadecanoyl-CoA => Coenzyme A + PA(21:0/i-18:0); enzyme: 1-acyl-sn-glycerol-3-phosphate acyltransferase alpha (AGPAT1)
5. Water + PA(21:0/i-18:0) => DG(21:0/i-18:0/0:0) + Phosphate; enzyme: Lipin 1 (LPIN1)
6. DG(21:0/i-18:0/0:0) + Isoheneicosanoyl-CoA => Coenzyme A + TG(21:0/i-18:0/i-21:0); enzyme: Diacylglycerol O-acyltransferase 1 (DGAT1)

## Linked pathways
Glycolysis via Dihydroxyacetone phosphate

## Proteins
Glycerol-3-phosphate dehydrogenase [NAD(+)], cytoplasmic (GPD1, Q5EA88); Dihydroxyacetone phosphate acyltransferase (GNPAT, A4IF87); Lipin 1 (LPIN1, E1BPE8); Diacylglycerol O-acyltransferase 1 (DGAT1, Q8MK44); 1-acyl-sn-glycerol-3-phosphate acyltransferase alpha (AGPAT1, Q95JH2)

## Metabolites
Coenzyme A; DG(21:0/i-18:0/0:0); Dihydroxyacetone phosphate; Glycerol 3-phosphate; Heneicosanoyl-CoA; Hydrogen Ion; Isoheneicosanoyl-CoA; Isooctadecanoyl-CoA; LPA(21:0/0:0); NAD; NADH; PA(21:0/i-18:0); Phosphate; TG(21:0/i-18:0/i-21:0); Water

## Summary
A triglyceride (TG, triacylglycerol, TAG, or triacylglyceride) is an ester derived from glycerol and three fatty acids. Triglycerides are the main constituents of body fat in humans and other animals, as well as vegetable fat. They are also present in the blood to enable the bidirectional transference of adipose fat and blood glucose from the liver, and are a major component of human skin oils (Wikipedia). De novo biosynthesis of triglycerides is also known as the phosphatidic acid pathway, and it is mainly associated with the liver and adipose tissue. All membrane-localized enzymes are coloured dark green in the image. First, dihydroxyacetone phosphate (or glycerone phosphate) from glycolysis is used by the cytosolic enzyme glycerol-3-phosphate dehydrogenase [NAD(+)] to synthesize sn-glycerol 3-phosphate. Second, the mitochondrial outer membrane enzyme glycerol-3-phosphate acyltransferase esterifies an acyl-group to the sn-1 position of sn-glycerol 3-phosphate to form 1-acyl-sn-glycerol 3-phosphate (lysophosphatidic acid or LPA). The next three steps are localized to the endoplasmic reticulum membrane. The enzyme 1-acyl-sn-glycerol-3-phosphate acyltransferase converts LPA into phosphatidic acid (1,2-diacyl-sn-glycerol 3-phosphate) by esterifying an acyl-group to the sn-2 position of the glycerol backbone. Next, magnesium-dependent phosphatidate phosphatase catalyzes the conversion of phosphatidic acid into diacylglycerol. Last, the enzyme diacylglycerol O-acyltransferase synthesizes triacylglycerol from diacylglycerol and a fatty acyl-CoA.